One subsystem of SRR9220428.asm1 (Gibbons-Lab/2021_microbiome_course_data), a genome-scale metabolic model of an organism or community that the file does not name: 10 reactions and 8 genes.
The model file names no subsystems; reactions are grouped by the subsystem or pathway that their identifiers have in BiGG, VMH, KEGG or MetaCyc, so a group may be only a fragment of its pathway.

1. 6-phospho-beta-galactosidase
   H2O + Lactose-6-phosphate <=> D-Galactose 6-phosphate + Beta-D-Glucose  (cytosol)
   Genes: k141_179_57

2. ATP D-glucose 6-phosphotransferase
   ATP + Beta-D-Glucose => ADP + Beta D glucose 6 phosphate + H+  (cytosol)
   Genes: k141_155_9

3. Arbutin 6-phosphate glucohydrolase
   Arbutin 6-phosphate + H2O => Beta D glucose 6 phosphate + Hydroquinone  (cytosol)
   Genes: k141_50_65

4. Acetate CoA ligase AMP-forming
   Acetate + ATP => Acetyl adenylate + Diphosphate  (cytosol)
   Genes: k141_178_96

5. Acetyl adenylate CoA ligase AMP-forming
   Acetyl adenylate + CoA <=> Acetyl-CoA + AMP  (cytosol)
   Genes: k141_178_96

6. Hexokinase (D-glucose:ATP)
   ATP + D-Glucose => ADP + D-Glucose 6-phosphate + H+  (cytosol)
   Genes: k141_155_9

7. Hexokinase (D-fructose:ATP)
   ATP + D-Fructose => ADP + D-Fructose 6-phosphate + H+  (cytosol)
   Genes: k141_9_118

8. NAD synthase (nh3)
   ATP + Deamino-NAD+ + Ammonium => AMP + NAD+ + Diphosphate + H+  (cytosol)
   Genes: k141_178_159

9. Ribokinase reversible
   ATP + D-Ribose => ADP + Alpha-D-Ribose 5-phosphate + H+  (cytosol)
   Genes: k141_108_91

10. Tagatose-6-phosphate kinase
   ATP + D-Tagatose 6-phosphate => ADP + D-Tagatose 1,6-biphosphate + H+  (cytosol)
   Genes: k141_9_120

Subsystem: Carbohydrate Metabolism